Fatty acid biosynthesis in Saccharomyces cerevisiae S288C
Subsystem of Model Exported from COBRA Toolbox (hongzhonglu/yeast_GEM_multi_omics_analysis), a genome-scale metabolic model of Saccharomyces cerevisiae S288C. It holds 25 reactions and 11 genes.

1. acetyl-CoA ACP transacylase
   acetyl-CoA + ACP1 <=> acetyl-ACP + coenzyme A  (cytoplasm)
   Genes: ACP1 [YKL192C]

2. acetyl-CoA carboxylase, reaction
   acetyl-CoA + ATP + bicarbonate => ADP + H+ + malonyl-CoA + phosphate  (cytoplasm)
   Genes: BPL1 [YDL141W] and ACC1 [YNR016C]

3. fatty-acyl-CoA synthase (n-C16:0CoA)
   acetyl-CoA + 21 H+ + 7 malonyl-CoA + 14 NADPH => 7 carbon dioxide + 7 coenzyme A + 7 H2O + 14 NADP(+) + palmitoyl-CoA  (cytoplasm)
   Genes: FAS1 [YKL182W] and FAS2 [YPL231W]

4. fatty-acyl-CoA synthase (n-C18:0CoA)
   acetyl-CoA + 24 H+ + 8 malonyl-CoA + 16 NADPH => 8 carbon dioxide + 8 coenzyme A + 8 H2O + 16 NADP(+) + stearoyl-CoA  (cytoplasm)
   Genes: FAS1 [YKL182W] and FAS2 [YPL231W]

5. malonyl-CoA-ACP transacylase
   malonyl-CoA + ACP1 <=> carboxyacetyl-ACP + coenzyme A  (cytoplasm)
   Genes: ACP1 [YKL192C] and MCT1 [YOR221C]

6. 3-hydroxyacyl-thioester dehydratase (trans-but-2-enoyl-ACP)
   3-hydroxybutanoyl-ACP <=> H2O + trans-but-2-enoyl-ACP  (cytoplasm)
   Genes: HTD2 [YHR067W]

7. 3-hydroxyacyl-thioester dehydratase (trans-hex-2-enoyl-ACP)
   3-hydroxyhexanoyl-ACP <=> H2O + trans-hex-2-enoyl-ACP  (cytoplasm)
   Genes: HTD2 [YHR067W]

8. 3-hydroxyacyl-thioester dehydratase (trans-oct-2-enoyl-ACP)
   3-hydroxyoctanoyl-ACP <=> H2O + trans-oct-2-enoyl-ACP  (cytoplasm)
   Genes: HTD2 [YHR067W]
   Note: MetaNetX ID curated (PR #220)

9. fatty-acid--CoA ligase (dodecanoate), ER membrane
   coenzyme A + ATP + laurate <=> lauroyl-CoA + AMP + diphosphate  (cytoplasm)
   Genes: FAA1 [YOR317W]

10. fatty-acid--CoA ligase (tetradecanoate), ER membrane
   coenzyme A + ATP + myristate <=> myristoyl-CoA + AMP + diphosphate  (cytoplasm)
   Genes: FAA4 [YMR246W] or FAA1 [YOR317W]

11. fatty-acid--CoA ligase (hexadecanoate), ER membrane
   coenzyme A + ATP + palmitate <=> palmitoyl-CoA + AMP + diphosphate  (cytoplasm)
   Genes: FAA4 [YMR246W] or FAA1 [YOR317W]

12. fatty-acid--CoA ligase (hexadecenoate), ER membrane
   coenzyme A + ATP + palmitoleate <=> palmitoleoyl-CoA(4-) + AMP + diphosphate  (cytoplasm)
   Genes: FAA4 [YMR246W] or FAA1 [YOR317W]

13. fatty-acid--CoA ligase (octadecanoate), ER membrane
   coenzyme A + ATP + stearate <=> stearoyl-CoA + AMP + diphosphate  (cytoplasm)
   Genes: FAA4 [YMR246W] or FAA1 [YOR317W]

14. fatty-acid--CoA ligase (octadecenoate), ER membrane
   coenzyme A + ATP + oleate <=> oleoyl-CoA + AMP + diphosphate  (cytoplasm)
   Genes: FAA4 [YMR246W] or FAA1 [YOR317W]

15. fatty-acid--CoA ligase (dodecanoate), lipid particle
   coenzyme A + ATP + laurate <=> diphosphate + AMP + lauroyl-CoA  (cytoplasm)
   Genes: FAA1 [YOR317W]

16. fatty-acid--CoA ligase (tetradecanoate), lipid particle
   coenzyme A + ATP + myristate <=> diphosphate + AMP + myristoyl-CoA  (cytoplasm)
   Genes: FAA4 [YMR246W] or FAA1 [YOR317W]

17. fatty-acid--CoA ligase (hexadecanoate), lipid particle
   coenzyme A + ATP + palmitate <=> diphosphate + AMP + palmitoyl-CoA  (cytoplasm)
   Genes: FAA4 [YMR246W] or FAA1 [YOR317W]

18. fatty-acid--CoA ligase (hexadecenoate), lipid particle
   coenzyme A + ATP + palmitoleate <=> diphosphate + AMP + palmitoleoyl-CoA(4-)  (cytoplasm)
   Genes: FAA4 [YMR246W] or FAA1 [YOR317W]

19. fatty-acid--CoA ligase (octadecanoate), lipid particle
   coenzyme A + ATP + stearate <=> diphosphate + AMP + stearoyl-CoA  (cytoplasm)
   Genes: FAA4 [YMR246W] or FAA1 [YOR317W]

20. fatty-acid--CoA ligase (octadecenoate), lipid particle
   coenzyme A + ATP + oleate <=> diphosphate + AMP + oleoyl-CoA  (cytoplasm)
   Genes: FAA4 [YMR246W] or FAA1 [YOR317W]

21. fatty-acid--CoA ligase (arachidate), cell envelope
   ATP + coenzyme A + arachidate <=> AMP + diphosphate + icosanoyl-CoA  (cytoplasm)
   Genes: FAA3 [YIL009W]

22. fatty-acid--CoA ligase (behenate), cell envelope
   ATP + coenzyme A + behenate <=> AMP + diphosphate + docosanoyl-CoA  (cytoplasm)
   Genes: FAA3 [YIL009W]

23. fatty-acid--CoA ligase (lignoceric acid), cell envelope
   ATP + coenzyme A + lignoceric acid <=> AMP + diphosphate + tetracosanoyl-CoA  (cytoplasm)
   Genes: FAA3 [YIL009W]

24. fatty-acid--CoA ligase (cerotic acid), cell envelope
   ATP + coenzyme A + cerotic acid <=> AMP + diphosphate + hexacosanoyl-CoA  (cytoplasm)
   Genes: FAA3 [YIL009W]

25. long-chain-fatty-acid---CoA ligase
   ATP + coenzyme A + (9Z,12Z)-octadecadienoate => AMP + diphosphate + trans-2,cis-9-octadecadienoyl-CoA  (cytoplasm)
   Genes: FAA1 [YOR317W] or FAA2 [YER015W] or FAA4 [YMR246W] or FAA3 [YIL009W]
   Note: metabolites observed in metabolomics data (PR #156)